One subsystem of Renz2020 - GEM of Human alveolar macrophage with SARS-CoV-2 (MSBIDynamics/HMPV-Host-VBOF), a genome-scale metabolic model of an organism or community that the file does not name: 6 reactions.
The model file names no subsystems; reactions are grouped by the subsystem or pathway that their identifiers have in BiGG, VMH, KEGG or MetaCyc, so a group may be only a fragment of its pathway.

1. Cytidylate kinase (CMP),nuclear, EC 2.7.4.14, 2.7.4.25
   ATP + CMP <-> ADP + CDP  (nucleus)

2. DCMP deaminase, EC 3.5.4.12
   DCMP + H+ + H2O <-> DUMP + Ammonium  (cytoplasm)

3. Deoxyuridine kinase (ATP:Deoxyuridine), mitochondrial, EC 2.7.1.145, 2.7.1.21
   ATP + Deoxyuridine -> ADP + DUMP + H+  (mitochondrion)

4. DUTP diphosphatase, EC 3.6.1.23, 3.6.1.9, 3.6.1.-
   DUTP + H2O -> DUMP + H+ + Diphosphate  (mitochondrion)

5. DUTP diphosphatase, nuclear, EC 3.6.1.23, 3.6.1.9, 3.6.1.-
   DUTP + H2O -> DUMP + H+ + Diphosphate  (nucleus)

6. Thymidine kinase (ATP:thymidine), EC 2.7.1.145, 2.7.1.21
   ATP + Thymidine -> ADP + DTMP + H+  (mitochondrion)

Subsystem: Pyrimidine metabolism